Trypanosoma cruzi Dm28c_GCA_003177105.1.seed (wupeng1998/PEAR): Amino sugar and nucleotide sugar metabolism
Organism: Trypanosoma cruzi Dm28c
6 reactions and 4 genes.
The model file names no subsystems; reactions are grouped by the subsystem or pathway that their identifiers have in BiGG, VMH, KEGG or MetaCyc, so a group may be only a fragment of its pathway.

reaction | equation | compartment | EC | gene rule | PMID
Acetyl-CoA:D-glucosamine-6-phosphate N-acetyltransferase | Acetyl-CoA + D-Glucosamine phosphate -> CoA + H+ + N-Acetyl-D-glucosamine 6-phosphate | cytosol | 2.3.1.4 | PWU84980.1 or PWU86109.1 | -
N-Acetyl-D-glucosamine 1-phosphate 1,6-phosphomutase | N-Acetyl-D-glucosamine 6-phosphate <-> N-Acetyl-D-glucosamine1-phosphate | cytosol | 5.4.2.3 | PWU91161.1 | -
UTP:N-acetyl-alpha-D-glucosamine-1-phosphate uridylyltransferase | UTP + N-Acetyl-D-glucosamine1-phosphate -> PPi + UDP-N-acetylglucosamine | cytosol | 2.7.7.23 | - | -
Phosphoenolpyruvate:UDP-N-acetyl-D-glucosamine 1-carboxyvinyl-transferase | UDP-N-acetylglucosamine + Phosphoenolpyruvate -> Phosphate + UDP-N-acetylglucosamine enolpyruvate | cytosol | 2.5.1.7 | - | -
UDP-N-acetylmuramate:NADP+ oxidoreductase | UDP-N-acetylglucosamine enolpyruvate + NADPH + H+ -> UDP-MurNAc + NADP | cytosol | 1.1.1.158, 1.3.1.98 | - | -
D-glucosamine-6-phosphate aminohydrolase (ketol isomerizing) | H2O + D-Glucosamine phosphate -> NH3 + D-fructose-6-phosphate | cytosol | 3.5.99.6 | PWU95977.1 | -